One subsystem of Model Exported from COBRA Toolbox (hongzhonglu/yeast_GEM_multi_omics_analysis), a genome-scale metabolic model of Saccharomyces cerevisiae S288C: 40 reactions and 3 genes.

reaction | equation | compartment | EC | gene rule | PMID
acetyl-CoA C-acetyltransferase | 2 acetyl-CoA <=> acetoacetyl-CoA + CoA | cytoplasm | - | ERG10 | -
acetyl-CoA C-acetyltransferase | 2 acetyl-CoA <=> acetoacetyl-CoA + CoA | cytoplasm | - | ERG10 | -
2-enoyl-CoA hydratase (3-hydroxydecanoyl-CoA) | H2O + trans-dec-2-enoyl-CoA => (R)-3-hydroxydecanoyl-CoA | cytoplasm | - | FOX2 | -
3-hydroxyacyl-CoA dehydrogenase (3-oxodecanoyl-CoA) | (R)-3-hydroxydecanoyl-CoA + NAD => 3-oxodecanoyl-CoA + H+ + NADH | cytoplasm | - | FOX2 | -
2-enoyl-CoA hydratase (3-hydroxydodecanoyl-CoA) | H2O + trans-dodec-2-enoyl-CoA => (R)-3-hydroxylauroyl-CoA | cytoplasm | - | FOX2 | -
3-hydroxyacyl-CoA dehydrogenase (3-oxododecanoyl-CoA) | (R)-3-hydroxylauroyl-CoA + NAD => 3-oxolauroyl-CoA + H+ + NADH | cytoplasm | - | FOX2 | -
2-enoyl-CoA hydratase (3-hydroxytetradecanoyl-CoA) | H2O + trans-tetradec-2-enoyl-CoA => (S)-3-hydroxytetradecanoyl-CoA | cytoplasm | - | FOX2 | -
3-hydroxyacyl-CoA dehydrogenase (3-oxotetradecanoyl-CoA) | (S)-3-hydroxytetradecanoyl-CoA + NAD => 3-oxotetradecanoyl-CoA + H+ + NADH | cytoplasm | - | FOX2 | -
2-enoyl-CoA hydratase (3-hydroxyhexadecanoyl-CoA) | H2O + hexadec-2-enoyl-CoA => (S)-3-hydroxypalmitoyl-CoA | cytoplasm | - | FOX2 | -
3-hydroxyacyl-CoA dehydrogenase (3-oxohexadecanoyl-CoA) | (S)-3-hydroxypalmitoyl-CoA + NAD => 3-oxopalmitoyl-CoA + H+ + NADH | cytoplasm | - | FOX2 | -
2-enoyl-CoA hydratase (3-hydroxyoctadecanoyl-CoA) | H2O + trans-octadec-2-enoyl-CoA => 3-hydroxyoctadecanoyl-CoA | cytoplasm | - | FOX2 | -
3-hydroxyacyl-CoA dehydrogenase (3-oxooctadecanoyl-CoA) | 3-hydroxyoctadecanoyl-CoA + NAD => 3-oxooctadecanoyl-CoA + H+ + NADH | cytoplasm | - | FOX2 | -
2-enoyl-CoA hydratase (3-hydroxyhexacosanoyl-CoA) | H2O + trans-hexacos-2-enoyl-CoA => (S)-3-hydroxyhexacosanoyl-CoA | cytoplasm | - | FOX2 | -
3-hydroxyacyl-CoA dehydrogenase (3-oxohexacosanoyl-CoA) | (S)-3-hydroxyhexacosanoyl-CoA + NAD => 3-oxohexacosanoyl-CoA + H+ + NADH | cytoplasm | - | FOX2 | -
2-enoyl-CoA hydratase (3-hydroxybutanoyl-CoA) | H2O + but-2-enoyl-CoA => 4 H+ + (R)-3-hydroxybutanoyl-CoA | cytoplasm | - | FOX2 | -
3-hydroxyacyl-CoA dehydrogenase (3-oxobutanoyl-CoA) | NAD + (R)-3-hydroxybutanoyl-CoA => H+ + NADH + acetoacetyl-CoA | cytoplasm | - | FOX2 | -
2-enoyl-CoA hydratase (3-hydroxyhexanoyl-CoA) | H2O + trans-hex-2-enoyl-CoA => (R)-3-hydroxyhexanoyl-CoA | cytoplasm | - | FOX2 | -
3-hydroxyacyl-CoA dehydrogenase (3-oxohexanoyl-CoA) | NAD + (R)-3-hydroxyhexanoyl-CoA => H+ + NADH + 3-oxohexanoyl-CoA | cytoplasm | - | FOX2 | -
2-enoyl-CoA hydratase (3-hydroxyoctanoyl-CoA) | 4 H+ + H2O + trans-oct-2-enoyl-CoA => (R)-3-hydroxyoctanoyl-CoA | cytoplasm | - | FOX2 | -
3-hydroxyacyl-CoA dehydrogenase (3-oxooctanoyl-CoA) | NAD + (R)-3-hydroxyoctanoyl-CoA => H+ + NADH + 3-oxooctanoyl-CoA | cytoplasm | - | FOX2 | -
2-enoyl-CoA hydratase (3-hydroxyicosanoyl-CoA) | H2O + trans-icos-2-enoyl-CoA => (R)-3-hydroxyicosanoyl-CoA | cytoplasm | - | FOX2 | -
3-hydroxyacyl-CoA dehydrogenase (3-oxoicosanoyl-CoA) | NAD + (R)-3-hydroxyicosanoyl-CoA => H+ + NADH + 3-oxoicosanoyl-CoA | cytoplasm | - | FOX2 | -
2-enoyl-CoA hydratase (3-hydroxydocosanoyl-CoA) | H2O + trans-docos-2-enoyl-CoA => (R)-3-hydroxydocosanoyl-CoA | cytoplasm | - | FOX2 | -
3-hydroxyacyl-CoA dehydrogenase (3-oxodocosanoyl-CoA) | NAD + (R)-3-hydroxydocosanoyl-CoA => H+ + NADH + 3-oxodocosanoyl-CoA | cytoplasm | - | FOX2 | -
2-enoyl-CoA hydratase (3-hydroxytetracosanoyl-CoA) | H2O + trans-tetracos-2-enoyl-CoA => (R)-3-hydroxytetracosanoyl-CoA | cytoplasm | - | FOX2 | -
3-hydroxyacyl-CoA dehydrogenase (3-oxotetracosanoyl-CoA) | NAD + (R)-3-hydroxytetracosanoyl-CoA => H+ + NADH + 3-oxotetracosanoyl-CoA | cytoplasm | - | FOX2 | -
2-enoyl-CoA hydratase (3-hydroxy-cis-hexadec-9-enoyl-CoA) | H2O + trans-2,cis-9-hexadecadienoyl-CoA => (R)-3-hydroxy-cis-hexadec-9-enoyl-CoA | cytoplasm | - | FOX2 | -
3-hydroxyacyl-CoA dehydrogenase (3-oxo-cis-hexadec-9-enoyl-CoA) | NAD + (R)-3-hydroxy-cis-hexadec-9-enoyl-CoA => H+ + NADH + 3-oxo-cis-hexadec-9-enoyl-CoA | cytoplasm | - | FOX2 | -
2-enoyl-CoA hydratase (3-hydroxy-cis-tetradec-7-enoyl-CoA) | H2O + trans-2,cis-7-tetradecadienoyl-CoA => (R)-3-hydroxy-cis-tetradec-7-enoyl-CoA | cytoplasm | - | FOX2 | -
3-hydroxyacyl-CoA dehydrogenase (3-oxo-cis-tetradec-7-enoyl-CoA) | NAD + (R)-3-hydroxy-cis-tetradec-7-enoyl-CoA => H+ + NADH + 3-oxo-cis-tetradec-7-enoyl-CoA | cytoplasm | - | FOX2 | -
2-enoyl-CoA hydratase (3-hydroxy-cis-dodec-5-enoyl-CoA) | H2O + trans-2,cis-5-dodecadienoyl-CoA => (R)-3-hydroxy-cis-dodec-5-enoyl-CoA | cytoplasm | - | FOX2 | -
3-hydroxyacyl-CoA dehydrogenase (3-oxo-cis-dodec-5-enoyl-CoA) | NAD + (R)-3-hydroxy-cis-dodec-5-enoyl-CoA => H+ + NADH + 3-oxo-cis-dodec-5-enoyl-CoA | cytoplasm | - | FOX2 | -
2-enoyl-CoA hydratase (3-hydroxy-cis-octadec-9-enoyl-CoA) | 4 H+ + H2O + trans-2,cis-9-octadecadienoyl-CoA => (R)-3-hydroxy-cis-octadec-9-enoyl-CoA | cytoplasm | - | FOX2 | -
3-hydroxyacyl-CoA dehydrogenase (3-oxo-cis-octadec-9-enoyl-CoA) | NAD + (R)-3-hydroxy-cis-octadec-9-enoyl-CoA => H+ + NADH + 3-oxo-cis-octadec-9-enoyl-CoA | cytoplasm | - | FOX2 | -
2-enoyl-CoA hydratase (3-hydroxy-cis-hexadec-7-enoyl-CoA) | H2O + trans-2,cis-7-hexadecadienoyl-CoA => (R)-3-hydroxy-cis-hexadec-7-enoyl-CoA | cytoplasm | - | FOX2 | -
3-hydroxyacyl-CoA dehydrogenase (3-oxo-cis-hexadec-7-enoyl-CoA) | NAD + (R)-3-hydroxy-cis-hexadec-7-enoyl-CoA => H+ + NADH + 3-oxo-cis-hexadec-7-enoyl-CoA | cytoplasm | - | FOX2 | -
2-enoyl-CoA hydratase (3-hydroxy-cis-tetradec-5-enoyl-CoA) | H2O + trans-2,cis-5-tetradecadienoyl-CoA => (R)-3-hydroxy-cis-tetradec-5-enoyl-CoA | cytoplasm | - | FOX2 | -
3-hydroxyacyl-CoA dehydrogenase (3-oxo-cis-tetradec-5-enoyl-CoA) | NAD + (R)-3-hydroxy-cis-tetradec-5-enoyl-CoA => H+ + NADH + 3-oxo-cis-tetradec-5-enoyl-CoA | cytoplasm | - | FOX2 | -
delta(3,5)-delta(2,4)-dienoyl-CoA isomerase (trans-3,cis-5-dodecadienoyl-CoA) | trans-3,cis-5-dodecadienoyl-CoA => trans-2,trans-4-dodecadienoyl-CoA | cytoplasm | - | DCI1 | -
delta(3,5)-delta(2,4)-dienoyl-CoA isomerase (trans-3,cis-5-tetradecadienoyl-CoA) | trans-3,cis-5-tetradecadienoyl-CoA => trans-2,trans-4-tetradecadienoyl-CoA | cytoplasm | - | DCI1 | -

Subsystem: Fatty acid degradation